A KEGG organism pathway
Organism: Paenibacillus polymyxa Sb3-1 (Prokaryotes > Bacteria > Bacilli > Paenibacillus)
The steps and any description are KEGG's general ones. This genome's genes are matched to them by orthology.

[Reaction sequence 1]
1. L-Aspartate => 4-Phospho-L-aspartate. ATP + L-Aspartate <=> ADP + 4-Phospho-L-aspartate (R00480, EC 2.7.2.4). Catalysed by aspartate kinase: RE92_02120, RE92_21570.
2. 4-Phospho-L-aspartate => L-Aspartate 4-semialdehyde. L-Aspartate 4-semialdehyde + Orthophosphate + NADP+ <=> 4-Phospho-L-aspartate + NADPH + H+ (R02291, EC 1.2.1.11). Catalysed by aspartate-semialdehyde dehydrogenase: RE92_02125.
3. L-Aspartate 4-semialdehyde => (2S,4S)-4-Hydroxy-2,3,4,5-tetrahydrodipicolinate. L-Aspartate 4-semialdehyde + Pyruvate <=> (2S,4S)-4-Hydroxy-2,3,4,5-tetrahydrodipicolinate + H2O (R10147, EC 4.3.3.7). Catalysed by 4-hydroxy-tetrahydrodipicolinate synthase: RE92_00160, RE92_02115, RE92_24190.
4. (2S,4S)-4-Hydroxy-2,3,4,5-tetrahydrodipicolinate => 2,3,4,5-Tetrahydrodipicolinate. 2,3,4,5-Tetrahydrodipicolinate + NAD+ + H2O <=> (2S,4S)-4-Hydroxy-2,3,4,5-tetrahydrodipicolinate + NADH + H+ (R04198, EC 1.17.1.8). Catalysed by 4-hydroxy-tetrahydrodipicolinate reductase: RE92_22240. Alternatively: 2,3,4,5-Tetrahydrodipicolinate + NADP+ + H2O <=> (2S,4S)-4-Hydroxy-2,3,4,5-tetrahydrodipicolinate + NADPH + H+ (R04199, EC 1.17.1.8). Catalysed by 4-hydroxy-tetrahydrodipicolinate reductase: RE92_22240.
5. 2,3,4,5-Tetrahydrodipicolinate => N-Acetyl-L-2-amino-6-oxopimelate. 2,3,4,5-Tetrahydrodipicolinate + Acetyl-CoA + H2O <=> N-Acetyl-L-2-amino-6-oxopimelate + CoA (R04364, EC 2.3.1.89). Catalysed by tetrahydrodipicolinate N-acetyltransferase: RE92_19625.
6. N-Acetyl-L-2-amino-6-oxopimelate => N6-Acetyl-LL-2,6-diaminoheptanedioate. N6-Acetyl-LL-2,6-diaminoheptanedioate + 2-Oxoglutarate <=> N-Acetyl-L-2-amino-6-oxopimelate + L-Glutamate (R04467, EC 2.6.1.-). Catalysed by aminotransferase: RE92_19655.
7. N6-Acetyl-LL-2,6-diaminoheptanedioate <=> LL-2,6-Diaminoheptanedioate. N6-Acetyl-LL-2,6-diaminoheptanedioate + H2O <=> Acetate + LL-2,6-Diaminoheptanedioate (R02733, EC 3.5.1.47). Catalysed by N-acetyldiaminopimelate deacetylase: RE92_19630.
8. LL-2,6-Diaminoheptanedioate <=> meso-2,6-Diaminoheptanedioate (R02735, EC 5.1.1.7). Catalysed by diaminopimelate epimerase: RE92_21230.
9. meso-2,6-Diaminoheptanedioate => L-Lysine. meso-2,6-Diaminoheptanedioate <=> L-Lysine + CO2 (R00451, EC 4.1.1.20). Catalysed by diaminopimelate decarboxylase: RE92_17280, RE92_21850.

[Further reactions]
2-Oxoadipate <=> L-2-Aminoadipate. L-2-Aminoadipate + 2-Oxoglutarate <=> 2-Oxoadipate + L-Glutamate (R01939, EC 2.6.1.39). Catalysed by 2-aminoadipate transaminase: RE92_04530, RE92_20310.
N-Succinyl-2-L-amino-6-oxoheptanedioate <=> N-Succinyl-LL-2,6-diaminoheptanedioate. N-Succinyl-LL-2,6-diaminoheptanedioate + 2-Oxoglutarate <=> N-Succinyl-2-L-amino-6-oxoheptanedioate + L-Glutamate (R04475, EC 2.6.1.17). Catalysed by acetylornithine/N-succinyldiaminopimelate aminotransferase: RE92_14340.
meso-2,6-Diaminoheptanedioate => UDP-N-acetylmuramoyl-L-alanyl-gamma-D-glutamyl-meso-2,6-diaminopimelate. ATP + UDP-N-acetylmuramoyl-L-alanyl-D-glutamate + meso-2,6-Diaminoheptanedioate <=> ADP + Orthophosphate + UDP-N-acetylmuramoyl-L-alanyl-gamma-D-glutamyl-meso-2,6-diaminopimelate (R02788, EC 6.3.2.13). Catalysed by UDP-N-acetylmuramoyl-L-alanyl-D-glutamate--2,6-diaminopimelate ligase: RE92_20465.
UDP-N-acetylmuramoyl-L-alanyl-gamma-D-glutamyl-meso-2,6-diaminopimelate => UDP-N-acetylmuramoyl-L-alanyl-D-glutamyl-6-carboxy-L-lysyl-D-alanyl-D-alanine. ATP + UDP-N-acetylmuramoyl-L-alanyl-gamma-D-glutamyl-meso-2,6-diaminopimelate + D-Alanyl-D-alanine <=> ADP + Orthophosphate + UDP-N-acetylmuramoyl-L-alanyl-D-glutamyl-6-carboxy-L-lysyl-D-alanyl-D-alanine (R04617, EC 6.3.2.10). Catalysed by UDP-N-acetylmuramoyl-tripeptide--D-alanyl-D-alanine ligase: RE92_20470.
L-Homoserine <=> L-Aspartate 4-semialdehyde. L-Homoserine + NAD+ <=> L-Aspartate 4-semialdehyde + NADH + H+ (R01773, EC 1.1.1.3). Catalysed by homoserine dehydrogenase: RE92_17910.
L-Homoserine <=> L-Aspartate 4-semialdehyde. L-Homoserine + NADP+ <=> L-Aspartate 4-semialdehyde + NADPH + H+ (R01775, EC 1.1.1.3). Catalysed by homoserine dehydrogenase: RE92_17910.

The pathway described above: Lysine biosynthesis - Paenibacillus polymyxa Sb3-1
KEGG pathway ppoy00300
Class: Metabolism > Amino acid metabolism

[Modules complete in this genome]
Lysine biosynthesis, acetyl-DAP pathway, aspartate => lysine (M00525)
